A KEGG organism pathway
Organism: Clostridium tetani E88 (Prokaryotes > Bacteria > Clostridia > Clostridium)
The steps and any description are KEGG's general ones. This genome's genes are matched to them by orthology.

## Reaction sequence 1
1) L-Aspartate => 4-Phospho-L-aspartate. ATP + L-Aspartate <=> ADP + 4-Phospho-L-aspartate (R00480, EC 2.7.2.4). Catalysed by aspartate kinase: CTC_02356, CTC_01282.
2) 4-Phospho-L-aspartate => L-Aspartate 4-semialdehyde. L-Aspartate 4-semialdehyde + Orthophosphate + NADP+ <=> 4-Phospho-L-aspartate + NADPH + H+ (R02291, EC 1.2.1.11). Catalysed by aspartate-semialdehyde dehydrogenase: CTC_02293.
3) L-Aspartate 4-semialdehyde => (2S,4S)-4-Hydroxy-2,3,4,5-tetrahydrodipicolinate. L-Aspartate 4-semialdehyde + Pyruvate <=> (2S,4S)-4-Hydroxy-2,3,4,5-tetrahydrodipicolinate + H2O (R10147, EC 4.3.3.7). Catalysed by 4-hydroxy-tetrahydrodipicolinate synthase: CTC_02294.
4) (2S,4S)-4-Hydroxy-2,3,4,5-tetrahydrodipicolinate => 2,3,4,5-Tetrahydrodipicolinate. 2,3,4,5-Tetrahydrodipicolinate + NAD+ + H2O <=> (2S,4S)-4-Hydroxy-2,3,4,5-tetrahydrodipicolinate + NADH + H+ (R04198, EC 1.17.1.8). Catalysed by 4-hydroxy-tetrahydrodipicolinate reductase: CTC_02295. Alternatively: 2,3,4,5-Tetrahydrodipicolinate + NADP+ + H2O <=> (2S,4S)-4-Hydroxy-2,3,4,5-tetrahydrodipicolinate + NADPH + H+ (R04199, EC 1.17.1.8). Catalysed by 4-hydroxy-tetrahydrodipicolinate reductase: CTC_02295.
5) 2,3,4,5-Tetrahydrodipicolinate => L-2-Amino-6-oxoheptanedioate. L-2-Amino-6-oxoheptanedioate <=> 2,3,4,5-Tetrahydrodipicolinate + H2O (R04336). Non-enzymatic.
6) L-2-Amino-6-oxoheptanedioate <=> meso-2,6-Diaminoheptanedioate. meso-2,6-Diaminoheptanedioate + NADP+ + H2O <=> L-2-Amino-6-oxoheptanedioate + Ammonia + NADPH + H+ (R02755, EC 1.4.1.16). Catalysed by diaminopimelate dehydrogenase: CTC_02532.
7) meso-2,6-Diaminoheptanedioate => L-Lysine. meso-2,6-Diaminoheptanedioate <=> L-Lysine + CO2 (R00451, EC 4.1.1.20). Catalysed by diaminopimelate decarboxylase: CTC_02456.

## Further reactions
- N-Succinyl-LL-2,6-diaminoheptanedioate => LL-2,6-Diaminoheptanedioate. N-Succinyl-LL-2,6-diaminoheptanedioate + H2O <=> Succinate + LL-2,6-Diaminoheptanedioate (R02734, EC 3.5.1.18). Catalysed by succinyl-diaminopimelate desuccinylase: CTC_01945.
- meso-2,6-Diaminoheptanedioate => UDP-N-acetylmuramoyl-L-alanyl-gamma-D-glutamyl-meso-2,6-diaminopimelate. ATP + UDP-N-acetylmuramoyl-L-alanyl-D-glutamate + meso-2,6-Diaminoheptanedioate <=> ADP + Orthophosphate + UDP-N-acetylmuramoyl-L-alanyl-gamma-D-glutamyl-meso-2,6-diaminopimelate (R02788, EC 6.3.2.13). Catalysed by UDP-N-acetylmuramoyl-L-alanyl-D-glutamate--2,6-diaminopimelate ligase: CTC_01632.
- UDP-N-acetylmuramoyl-L-alanyl-gamma-D-glutamyl-meso-2,6-diaminopimelate => UDP-N-acetylmuramoyl-L-alanyl-D-glutamyl-6-carboxy-L-lysyl-D-alanyl-D-alanine. ATP + UDP-N-acetylmuramoyl-L-alanyl-gamma-D-glutamyl-meso-2,6-diaminopimelate + D-Alanyl-D-alanine <=> ADP + Orthophosphate + UDP-N-acetylmuramoyl-L-alanyl-D-glutamyl-6-carboxy-L-lysyl-D-alanyl-D-alanine (R04617, EC 6.3.2.10). Catalysed by UDP-N-acetylmuramoyl-tripeptide--D-alanyl-D-alanine ligase: CTC_01631.
- L-Homoserine <=> L-Aspartate 4-semialdehyde. L-Homoserine + NAD+ <=> L-Aspartate 4-semialdehyde + NADH + H+ (R01773, EC 1.1.1.3). Catalysed by homoserine dehydrogenase: CTC_02355, CTC_00886.
- L-Homoserine <=> L-Aspartate 4-semialdehyde. L-Homoserine + NADP+ <=> L-Aspartate 4-semialdehyde + NADPH + H+ (R01775, EC 1.1.1.3). Catalysed by homoserine dehydrogenase: CTC_02355, CTC_00886.

The pathway described above: Lysine biosynthesis - Clostridium tetani E88
KEGG pathway ctc00300
Class: Metabolism > Amino acid metabolism

## Modules complete in this genome
- Lysine biosynthesis, DAP dehydrogenase pathway, aspartate => lysine (M00526)
